E2M01 (sirno/niche_expansion_data): Glycerolipid metabolism
Organism: an organism or community that the file does not name
3 reactions and 4 genes.
The model file names no subsystems; reactions are grouped by the subsystem or pathway that their identifiers have in BiGG, VMH, KEGG or MetaCyc, so a group may be only a fragment of its pathway.

reaction | equation | compartment | EC | gene rule | PMID
ALCD19y: Alcohol dehydrogenase  glycerol  NADP | D-Glyceraldehyde + H+ + Nicotinamide adenine dinucleotide phosphate - reduced → Glycerol + Nicotinamide adenine dinucleotide phosphate | cytosol | 1.1.1.72 | SEED_fig_6666666_289267_peg_2721 or SEED_fig_6666666_289267_peg_804 | -
DHAK: Dihydroxyacetone kinase | ATP + Dihydroxyacetone → ADP + Dihydroxyacetone phosphate + H+ | cytosol | 2.7.1.29 | SEED_fig_6666666_289267_peg_1683 | -
GLYALDDr: D-Glyceraldehyde dehydrogenase | D-Glyceraldehyde + H2O + Nicotinamide adenine dinucleotide → (R)-Glycerate + 2 H+ + Nicotinamide adenine dinucleotide - reduced | cytosol | 1.2.1.3 | SEED_fig_6666666_289267_peg_2671 | -